Metabolic pathways - Lactobacillus intestinalis (part 1 of 3)
KEGG pathway liq01100
Organism: Lactobacillus intestinalis (Prokaryotes > Bacteria > Bacilli > Lactobacillus)
Genes are placed on KEGG's reference pathway by orthology. The organism may not use every step.
Class: Pathway map

[Lysine biosynthesis, acetyl-DAP pathway, aspartate => lysine (module M00525, complete in this genome)]
(1) L-Aspartate <=> 4-Phospho-L-aspartate. ATP + L-Aspartate <=> ADP + 4-Phospho-L-aspartate (R00480, EC 2.7.2.4). Catalysed by aspartate kinase: KBW87_04650.
(2) 4-Phospho-L-aspartate <=> L-Aspartate 4-semialdehyde. L-Aspartate 4-semialdehyde + Orthophosphate + NADP+ <=> 4-Phospho-L-aspartate + NADPH + H+ (R02291, EC 1.2.1.11). Catalysed by aspartate-semialdehyde dehydrogenase: KBW87_04615.
(3) L-Aspartate 4-semialdehyde <=> (2S,4S)-4-Hydroxy-2,3,4,5-tetrahydrodipicolinate. L-Aspartate 4-semialdehyde + Pyruvate <=> (2S,4S)-4-Hydroxy-2,3,4,5-tetrahydrodipicolinate + H2O (R10147, EC 4.3.3.7). Catalysed by 4-hydroxy-tetrahydrodipicolinate synthase: dapA (KBW87_04630).
(4) (2S,4S)-4-Hydroxy-2,3,4,5-tetrahydrodipicolinate <=> 2,3,4,5-Tetrahydrodipicolinate. 2,3,4,5-Tetrahydrodipicolinate + NAD+ + H2O <=> (2S,4S)-4-Hydroxy-2,3,4,5-tetrahydrodipicolinate + NADH + H+ (R04198, EC 1.17.1.8). Catalysed by 4-hydroxy-tetrahydrodipicolinate reductase: KBW87_04625. Alternatively: 2,3,4,5-Tetrahydrodipicolinate + NADP+ + H2O <=> (2S,4S)-4-Hydroxy-2,3,4,5-tetrahydrodipicolinate + NADPH + H+ (R04199, EC 1.17.1.8). Catalysed by 4-hydroxy-tetrahydrodipicolinate reductase: KBW87_04625.
(5) 2,3,4,5-Tetrahydrodipicolinate <=> N-Acetyl-L-2-amino-6-oxopimelate. 2,3,4,5-Tetrahydrodipicolinate + Acetyl-CoA + H2O <=> N-Acetyl-L-2-amino-6-oxopimelate + CoA (R04364, EC 2.3.1.89). Catalysed by tetrahydrodipicolinate N-acetyltransferase: dapD (KBW87_04640).
(6) N-Acetyl-L-2-amino-6-oxopimelate <=> N6-Acetyl-LL-2,6-diaminoheptanedioate. N6-Acetyl-LL-2,6-diaminoheptanedioate + 2-Oxoglutarate <=> N-Acetyl-L-2-amino-6-oxopimelate + L-Glutamate (R04467, EC 2.6.1.-). Catalysed by aminotransferase: KBW87_03880, KBW87_04620.
(7) N6-Acetyl-LL-2,6-diaminoheptanedioate <=> LL-2,6-Diaminoheptanedioate. N6-Acetyl-LL-2,6-diaminoheptanedioate + H2O <=> Acetate + LL-2,6-Diaminoheptanedioate (R02733, EC 3.5.1.47). Catalysed by N-acetyldiaminopimelate deacetylase: KBW87_04635.
(8) LL-2,6-Diaminoheptanedioate <=> meso-2,6-Diaminoheptanedioate (R02735, EC 5.1.1.7). Catalysed by diaminopimelate epimerase: KBW87_04655.
(9) meso-2,6-Diaminoheptanedioate <=> L-Lysine. meso-2,6-Diaminoheptanedioate <=> L-Lysine + CO2 (R00451, EC 4.1.1.20). Catalysed by diaminopimelate decarboxylase: lysA (KBW87_04645).

[UDP-MurNAc biosynthesis, Fru-6P => UDP-MurNAc (module M00995, complete in this genome)]
(1) D-Fructose 6-phosphate <=> D-Glucosamine 6-phosphate. L-Glutamine + D-Fructose 6-phosphate <=> L-Glutamate + D-Glucosamine 6-phosphate (R00768, EC 2.6.1.16). Catalysed by glutamine---fructose-6-phosphate transaminase (isomerizing): glmS (KBW87_05375).
(2) D-Glucosamine 6-phosphate <=> alpha-D-Glucosamine 1-phosphate. alpha-D-Glucosamine 1-phosphate <=> D-Glucosamine 6-phosphate (R02060, EC 5.4.2.10). Catalysed by phosphoglucosamine mutase: KBW87_05380.
(3) alpha-D-Glucosamine 1-phosphate <=> N-Acetyl-alpha-D-glucosamine 1-phosphate. Acetyl-CoA + alpha-D-Glucosamine 1-phosphate <=> CoA + N-Acetyl-alpha-D-glucosamine 1-phosphate (R05332, EC 2.3.1.157). Catalysed by bifunctional UDP-N-acetylglucosamine pyrophosphorylase / glucosamine-1-phosphate N-acetyltransferase: glmU (KBW87_01050).
(4) N-Acetyl-alpha-D-glucosamine 1-phosphate <=> UDP-N-acetyl-alpha-D-glucosamine. UTP + N-Acetyl-alpha-D-glucosamine 1-phosphate <=> Diphosphate + UDP-N-acetyl-alpha-D-glucosamine (R00416, EC 2.7.7.23). Catalysed by bifunctional UDP-N-acetylglucosamine pyrophosphorylase / glucosamine-1-phosphate N-acetyltransferase: glmU.
(5) UDP-N-acetyl-alpha-D-glucosamine <=> UDP-N-acetyl-3-(1-carboxyvinyl)-D-glucosamine. Phosphoenolpyruvate + UDP-N-acetyl-alpha-D-glucosamine <=> UDP-N-acetyl-3-(1-carboxyvinyl)-D-glucosamine + Orthophosphate (R00660, EC 2.5.1.7). Catalysed by UDP-N-acetylglucosamine 1-carboxyvinyltransferase: KBW87_01110.
(6) UDP-N-acetyl-3-(1-carboxyvinyl)-D-glucosamine <=> UDP-N-acetylmuramate. UDP-N-acetylmuramate + NAD+ <=> UDP-N-acetyl-3-(1-carboxyvinyl)-D-glucosamine + NADH + H+ (R03191, EC 1.3.1.98). Catalysed by UDP-N-acetylmuramate dehydrogenase: murB (KBW87_05415). Alternatively: UDP-N-acetylmuramate + NADP+ <=> UDP-N-acetyl-3-(1-carboxyvinyl)-D-glucosamine + NADPH + H+ (R03192, EC 1.3.1.98). Catalysed by UDP-N-acetylmuramate dehydrogenase: murB.

[Glycolysis, core module involving three-carbon compounds (module M00002, complete in this genome)]
(1) Glycerone phosphate <=> D-Glyceraldehyde 3-phosphate. D-Glyceraldehyde 3-phosphate <=> Glycerone phosphate (R01015, EC 5.3.1.1). Catalysed by triosephosphate isomerase (TIM): KBW87_05455.
(2) D-Glyceraldehyde 3-phosphate <=> 3-Phospho-D-glyceroyl phosphate. D-Glyceraldehyde 3-phosphate + Orthophosphate + NAD+ <=> 3-Phospho-D-glyceroyl phosphate + NADH + H+ (R01061, EC 1.2.1.12). Catalysed by glyceraldehyde 3-phosphate dehydrogenase (phosphorylating): gap (KBW87_05465).
(3) 3-Phospho-D-glyceroyl phosphate <=> 3-Phospho-D-glycerate. ATP + 3-Phospho-D-glycerate <=> ADP + 3-Phospho-D-glyceroyl phosphate (R01512, EC 2.7.2.3). Catalysed by phosphoglycerate kinase: KBW87_05460.
(4) 3-Phospho-D-glycerate <=> 2-Phospho-D-glycerate. 2-Phospho-D-glycerate <=> 3-Phospho-D-glycerate (R01518, EC 5.4.2.11). Catalysed by 2,3-bisphosphoglycerate-dependent phosphoglycerate mutase: KBW87_00860, KBW87_01655.
(5) 2-Phospho-D-glycerate <=> Phosphoenolpyruvate. 2-Phospho-D-glycerate <=> Phosphoenolpyruvate + H2O (R00658, EC 4.2.1.11). Catalysed by enolase 1/2/3: eno (KBW87_03665).
(6) Phosphoenolpyruvate <=> Pyruvate. ATP + Pyruvate <=> ADP + Phosphoenolpyruvate (R00200, EC 2.7.1.40). Catalysed by pyruvate kinase: pyk (KBW87_04410).

[Pentose phosphate pathway, oxidative phase, glucose-6P => ribulose-5P (module M00006, complete in this genome)]
(1) beta-D-Glucose 6-phosphate <=> D-Glucono-1,5-lactone 6-phosphate. beta-D-Glucose 6-phosphate + NADP+ <=> D-Glucono-1,5-lactone 6-phosphate + NADPH + H+ (R02736, EC 1.1.1.363, 1.1.1.49). Catalysed by glucose-6-phosphate 1-dehydrogenase: KBW87_02195. Alternatively: beta-D-Glucose 6-phosphate + NAD+ <=> D-Glucono-1,5-lactone 6-phosphate + NADH + H+ (R10907, EC 1.1.1.363). Catalysed by glucose-6-phosphate 1-dehydrogenase: KBW87_02195.
(2) D-Glucono-1,5-lactone 6-phosphate <=> 6-Phospho-D-gluconate. D-Glucono-1,5-lactone 6-phosphate + H2O <=> 6-Phospho-D-gluconate (R02035, EC 3.1.1.31). Catalysed by 6-phosphogluconolactonase: KBW87_05790.
(3) 6-Phospho-D-gluconate <=> D-Ribulose 5-phosphate. 6-Phospho-D-gluconate + NADP+ <=> D-Ribulose 5-phosphate + CO2 + NADPH + H+ (R01528, EC 1.1.1.44). Catalysed by 6-phosphogluconate dehydrogenase: gndA (KBW87_08000). Alternatively: 6-Phospho-D-gluconate + NAD+ <=> D-Ribulose 5-phosphate + CO2 + NADH + H+ (R10221, EC 1.1.1.343). Catalysed by 6-phosphogluconate dehydrogenase: gndA.

[Coenzyme A biosynthesis, pantothenate => CoA (module M00120, complete in this genome)]
(1) Pantothenate <=> D-4'-Phosphopantothenate. ATP + Pantothenate <=> ADP + D-4'-Phosphopantothenate (R03018, EC 2.7.1.33). Catalysed by type I pantothenate kinase: KBW87_06865, KBW87_08540.
(2) D-4'-Phosphopantothenate <=> (R)-4'-Phosphopantothenoyl-L-cysteine. CTP + D-4'-Phosphopantothenate + L-Cysteine <=> CMP + Diphosphate + (R)-4'-Phosphopantothenoyl-L-cysteine (R04231, EC 6.3.2.5). Catalysed by phosphopantothenoylcysteine decarboxylase / phosphopantothenate---cysteine ligase: coaBC (KBW87_04495).
(3) (R)-4'-Phosphopantothenoyl-L-cysteine <=> Pantetheine 4'-phosphate. (R)-4'-Phosphopantothenoyl-L-cysteine <=> Pantetheine 4'-phosphate + CO2 (R03269, EC 4.1.1.36). Catalysed by phosphopantothenoylcysteine decarboxylase / phosphopantothenate---cysteine ligase: coaBC.
(4) Pantetheine 4'-phosphate <=> Dephospho-CoA. ATP + Pantetheine 4'-phosphate <=> Diphosphate + Dephospho-CoA (R03035, EC 2.7.7.3). Catalysed by pantetheine-phosphate adenylyltransferase: coaD (KBW87_04720).
(5) Dephospho-CoA <=> CoA. ATP + Dephospho-CoA <=> ADP + CoA (R00130, EC 2.7.1.24). Catalysed by dephospho-CoA kinase: KBW87_02790.

[C1-unit interconversion, prokaryotes (module M00140, complete in this genome)]
(1) Tetrahydrofolate <=> 5,10-Methylenetetrahydrofolate. 5,10-Methylenetetrahydrofolate + Glycine + H2O <=> Tetrahydrofolate + L-Serine (R00945, EC 2.1.2.1). Catalysed by glycine hydroxymethyltransferase: KBW87_09195.
(2) 5,10-Methylenetetrahydrofolate <=> 5,10-Methenyltetrahydrofolate. 5,10-Methylenetetrahydrofolate + NADP+ <=> 5,10-Methenyltetrahydrofolate + NADPH (R01220, EC 1.5.1.5). Catalysed by methylenetetrahydrofolate dehydrogenase (NADP+) / methenyltetrahydrofolate cyclohydrolase: KBW87_03230, KBW87_09190.
(3) 5,10-Methenyltetrahydrofolate <=> 10-Formyltetrahydrofolate. 5,10-Methenyltetrahydrofolate + H2O <=> 10-Formyltetrahydrofolate + H+ (R01655, EC 3.5.4.9). Catalysed by methylenetetrahydrofolate dehydrogenase (NADP+) / methenyltetrahydrofolate cyclohydrolase: KBW87_03230, KBW87_09190.
(4) 10-Formyltetrahydrofolate <=> Tetrahydrofolate. Tetrahydrofolate + Formate + ATP <=> ADP + Orthophosphate + 10-Formyltetrahydrofolate (R00943, EC 6.3.4.3). Catalysed by formate--tetrahydrofolate ligase: KBW87_04180.

[Galactose degradation, Leloir pathway, galactose => alpha-D-glucose-1P (module M00632, complete in this genome)]
(1) D-Galactose <=> alpha-D-Galactose (R10619, EC 5.1.3.3). Catalysed by aldose 1-epimerase: KBW87_03055.
(2) alpha-D-Galactose <=> alpha-D-Galactose 1-phosphate. ATP + alpha-D-Galactose <=> ADP + alpha-D-Galactose 1-phosphate (R01092, EC 2.7.1.6). Catalysed by galactokinase: KBW87_03045.
(3) alpha-D-Galactose 1-phosphate + UDP-glucose <=> UDP-alpha-D-galactose + D-Glucose 1-phosphate. UDP-glucose + alpha-D-Galactose 1-phosphate <=> D-Glucose 1-phosphate + UDP-alpha-D-galactose (R00955, EC 2.7.7.12). Catalysed by UDPglucose--hexose-1-phosphate uridylyltransferase: KBW87_03050.
(4) UDP-alpha-D-galactose <=> UDP-glucose. UDP-glucose <=> UDP-alpha-D-galactose (R00291, EC 5.1.3.2). Catalysed by UDP-glucose 4-epimerase: galE (KBW87_03030), galE (KBW87_06345).

[dTDP-L-Rha biosynthesis, Glc-1P => dTDP-L-Rha (module M00793, complete in this genome)]
(1) D-Glucose 1-phosphate <=> dTDP-glucose. dTTP + D-Glucose 1-phosphate <=> Diphosphate + dTDP-glucose (R02328, EC 2.7.7.24). Catalysed by glucose-1-phosphate thymidylyltransferase: rfbA (KBW87_06995).
(2) dTDP-glucose <=> dTDP-4-oxo-6-deoxy-D-glucose. dTDP-glucose <=> dTDP-4-oxo-6-deoxy-D-glucose + H2O (R06513, EC 4.2.1.46). Catalysed by dTDP-glucose 4,6-dehydratase: rfbB (KBW87_07000).
(3) dTDP-4-oxo-6-deoxy-D-glucose <=> dTDP-4-dehydro-beta-L-rhamnose (R06514, EC 5.1.3.13). Catalysed by dTDP-4-dehydrorhamnose 3,5-epimerase: rfbC (KBW87_06990).
(4) dTDP-4-dehydro-beta-L-rhamnose <=> dTDP-L-rhamnose. dTDP-L-rhamnose + NADP+ <=> dTDP-4-dehydro-beta-L-rhamnose + NADPH + H+ (R02777, EC 1.1.1.133). Catalysed by dTDP-4-dehydrorhamnose reductase: rfbD (KBW87_06985).

[C10-C20 isoprenoid biosynthesis, bacteria (module M00364, complete in this genome)]
(1) Dimethylallyl diphosphate + Isopentenyl diphosphate <=> Geranyl diphosphate. Dimethylallyl diphosphate + Isopentenyl diphosphate <=> Diphosphate + Geranyl diphosphate (R01658, EC 2.5.1.1). Catalysed by geranylgeranyl diphosphate synthase, type II: KBW87_03245.
(2) Geranyl diphosphate + Isopentenyl diphosphate <=> trans,trans-Farnesyl diphosphate. Geranyl diphosphate + Isopentenyl diphosphate <=> Diphosphate + trans,trans-Farnesyl diphosphate (R02003, EC 2.5.1.10). Catalysed by geranylgeranyl diphosphate synthase, type II: KBW87_03245.
(3) trans,trans-Farnesyl diphosphate + Isopentenyl diphosphate <=> Geranylgeranyl diphosphate. trans,trans-Farnesyl diphosphate + Isopentenyl diphosphate <=> Diphosphate + Geranylgeranyl diphosphate (R02061, EC 2.5.1.29). Catalysed by geranylgeranyl diphosphate synthase, type II: KBW87_03245.

[Polyamine biosynthesis, arginine => ornithine => putrescine (module M00134, complete in this genome)]
(1) L-Arginine <=> L-Ornithine. L-Arginine + H2O <=> L-Ornithine + Urea (R00551, EC 3.5.3.1). Catalysed by arginase: KBW87_08835.
(2) L-Ornithine <=> Putrescine. L-Ornithine <=> Putrescine + CO2 (R00670, EC 4.1.1.17). Catalysed by ornithine decarboxylase: KBW87_07945.

[Phosphate acetyltransferase-acetate kinase pathway, acetyl-CoA => acetate (module M00579, complete in this genome)]
(1) Acetyl-CoA <=> Acetyl phosphate. Acetyl-CoA + Orthophosphate <=> CoA + Acetyl phosphate (R00230, EC 2.3.1.8). Catalysed by phosphate acetyltransferase: pta (KBW87_05430).
(2) Acetyl phosphate <=> Acetate. ATP + Acetate <=> ADP + Acetyl phosphate (R00315, EC 2.7.2.1). Catalysed by acetate kinase: KBW87_05245.

[Pentose phosphate pathway (Pentose phosphate cycle) (module M00004, partly present)]
(1) beta-D-Glucose 6-phosphate <=> D-Glucono-1,5-lactone 6-phosphate. Reaction R02736 (KBW87_02195), as in step 1 of module M00006. Alternatively: Reaction R10907 (KBW87_02195), as in step 1 of module M00006.
(2) D-Glucono-1,5-lactone 6-phosphate <=> 6-Phospho-D-gluconate. Reaction R02035 (KBW87_05790), as in step 2 of module M00006.
(3) 6-Phospho-D-gluconate <=> D-Ribulose 5-phosphate. Reaction R01528 (gndA), as in step 3 of module M00006. Alternatively: Reaction R10221 (gndA), as in step 3 of module M00006.
(4) D-Ribulose 5-phosphate <=> D-Xylulose 5-phosphate (R01529, EC 5.1.3.1). Catalysed by ribulose-phosphate 3-epimerase: rpe (KBW87_03300).
(5) From the product of step 3: D-Ribulose 5-phosphate <=> D-Ribose 5-phosphate. D-Ribose 5-phosphate <=> D-Ribulose 5-phosphate (R01056, EC 5.3.1.6). Catalysed by ribose 5-phosphate isomerase A: rpiA (KBW87_05725), KBW87_08715.
(6) D-Ribose 5-phosphate + D-Xylulose 5-phosphate <=> Sedoheptulose 7-phosphate + D-Glyceraldehyde 3-phosphate. Reaction R01641. No gene is listed for this step.
(7) Sedoheptulose 7-phosphate + D-Glyceraldehyde 3-phosphate <=> D-Erythrose 4-phosphate + D-Fructose 6-phosphate. Reaction R08575. No gene is listed for this step.
(8) D-Erythrose 4-phosphate + D-Xylulose 5-phosphate <=> D-Fructose 6-phosphate + D-Glyceraldehyde 3-phosphate. Reaction R01067. No gene is listed for this step.
(9) D-Fructose 6-phosphate <=> alpha-D-Glucose 6-phosphate. alpha-D-Glucose 6-phosphate <=> D-Fructose 6-phosphate (R13199, EC 5.3.1.9). Catalysed by glucose-6-phosphate isomerase: KBW87_05195.
(10) alpha-D-Glucose 6-phosphate <=> beta-D-Glucose 6-phosphate (R02739, EC 5.3.1.9). Catalysed by glucose-6-phosphate isomerase: KBW87_05195.

[Glycolysis (Embden-Meyerhof pathway), glucose => pyruvate (module M00001, partly present)]
(1) alpha-D-Glucose <=> alpha-D-Glucose 6-phosphate. Reaction R01786 or R02189 or R09085. No gene is listed for this step.
(2) alpha-D-Glucose 6-phosphate <=> D-Fructose 6-phosphate. Reaction R13199 (KBW87_05195), as in step 9 of module M00004.
(3) D-Fructose 6-phosphate <=> D-Fructose 1,6-bisphosphate. ATP + D-Fructose 6-phosphate <=> ADP + D-Fructose 1,6-bisphosphate (R00756, EC 2.7.1.11). Catalysed by 6-phosphofructokinase 1: pfkA (KBW87_04415).
(4) D-Fructose 1,6-bisphosphate <=> Glycerone phosphate + D-Glyceraldehyde 3-phosphate (R01068, EC 4.1.2.13). Catalysed by fructose-bisphosphate aldolase, class II: KBW87_02685.
(5) Glycerone phosphate <=> D-Glyceraldehyde 3-phosphate. Reaction R01015 (KBW87_05455), as in step 1 of module M00002.
(6) D-Glyceraldehyde 3-phosphate <=> 3-Phospho-D-glyceroyl phosphate. Reaction R01061 (gap), as in step 2 of module M00002.
(7) 3-Phospho-D-glyceroyl phosphate <=> 3-Phospho-D-glycerate. Reaction R01512 (KBW87_05460), as in step 3 of module M00002.
(8) 3-Phospho-D-glycerate <=> 2-Phospho-D-glycerate. Reaction R01518 (KBW87_00860, KBW87_01655), as in step 4 of module M00002.
(9) 2-Phospho-D-glycerate <=> Phosphoenolpyruvate. Reaction R00658 (eno), as in step 5 of module M00002.
(10) Phosphoenolpyruvate <=> Pyruvate. Reaction R00200 (pyk), as in step 6 of module M00002.

[De novo pyrimidine biosynthesis, glutamine (+ PRPP) => UMP (module M00051, partly present)]
(1) L-Glutamine <=> Carbamoyl phosphate. 2 ATP + L-Glutamine + HCO3- + H2O <=> 2 ADP + Orthophosphate + L-Glutamate + Carbamoyl phosphate (R00575, EC 6.3.5.5). Catalysed by carbamoyl-phosphate synthase large subunit: carB (KBW87_03120), KBW87_04200; carbamoyl-phosphate synthase small subunit: carA (KBW87_03115), KBW87_04195.
(2) Carbamoyl phosphate <=> N-Carbamoyl-L-aspartate. Carbamoyl phosphate + L-Aspartate <=> Orthophosphate + N-Carbamoyl-L-aspartate (R01397, EC 2.1.3.2). Catalysed by aspartate carbamoyltransferase catalytic subunit: KBW87_03105.
(3) N-Carbamoyl-L-aspartate <=> (S)-Dihydroorotate. (S)-Dihydroorotate + H2O <=> N-Carbamoyl-L-aspartate (R01993, EC 3.5.2.3). Catalysed by dihydroorotase: KBW87_03110.
(4) (S)-Dihydroorotate <=> Orotate. (S)-Dihydroorotate + Fumarate <=> Orotate + Succinate (R01867, EC 1.3.98.1). Catalysed by dihydroorotate dehydrogenase (fumarate): KBW87_03095.
(5) Orotate + 5-Phospho-alpha-D-ribose 1-diphosphate <=> Orotidine 5'-phosphate. Orotidine 5'-phosphate + Diphosphate <=> Orotate + 5-Phospho-alpha-D-ribose 1-diphosphate (R01870, EC 2.4.2.10). Catalysed by orotate phosphoribosyltransferase: KBW87_03085.
(6) Orotidine 5'-phosphate <=> UMP. Orotidine 5'-phosphate <=> UMP + CO2 (R00965, EC 4.1.1.23). Catalysed by orotidine-5'-phosphate decarboxylase: pyrF (KBW87_03090).

[C5 isoprenoid biosynthesis, mevalonate pathway (module M00095, partly present)]
(1) Acetyl-CoA <=> Acetoacetyl-CoA. 2 Acetyl-CoA <=> CoA + Acetoacetyl-CoA (R00238, EC 2.3.1.9). Catalysed by acetyl-CoA C-acetyltransferase: KBW87_02635.
(2) Acetoacetyl-CoA + Acetyl-CoA <=> (S)-3-Hydroxy-3-methylglutaryl-CoA. (S)-3-Hydroxy-3-methylglutaryl-CoA + CoA <=> Acetyl-CoA + H2O + Acetoacetyl-CoA (R01978, EC 2.3.3.10). Catalysed by hydroxymethylglutaryl-CoA synthase: KBW87_02645.
(3) (S)-3-Hydroxy-3-methylglutaryl-CoA <=> (R)-Mevalonate. Reaction R02082. No gene is listed for this step.
(4) (R)-Mevalonate <=> (R)-5-Phosphomevalonate. ATP + (R)-Mevalonate <=> ADP + (R)-5-Phosphomevalonate (R02245, EC 2.7.1.36). Catalysed by mevalonate kinase: mvk (KBW87_04090).
(5) (R)-5-Phosphomevalonate <=> (R)-5-Diphosphomevalonate. ATP + (R)-5-Phosphomevalonate <=> ADP + (R)-5-Diphosphomevalonate (R03245, EC 2.7.4.2). Catalysed by phosphomevalonate kinase: KBW87_04080.
(6) (R)-5-Diphosphomevalonate <=> Isopentenyl diphosphate. ATP + (R)-5-Diphosphomevalonate <=> ADP + Orthophosphate + Isopentenyl diphosphate + CO2 (R01121, EC 4.1.1.33). Catalysed by diphosphomevalonate decarboxylase: mvaD (KBW87_04085).
(7) Isopentenyl diphosphate <=> Dimethylallyl diphosphate (R01123, EC 5.3.3.2). Catalysed by isopentenyl-diphosphate Delta-isomerase: fni (KBW87_04075).

[Guanine ribonucleotide biosynthesis, IMP => GDP,GTP (module M00050, partly present)]
(1) IMP <=> Xanthosine 5'-phosphate. IMP + NAD+ + H2O <=> Xanthosine 5'-phosphate + NADH + H+ (R01130, EC 1.1.1.205). Catalysed by IMP dehydrogenase: KBW87_00915.
(2) Xanthosine 5'-phosphate <=> GMP. ATP + Xanthosine 5'-phosphate + Ammonia <=> AMP + Diphosphate + GMP (R01230, EC 6.3.5.2). Catalysed by GMP synthase (glutamine-hydrolysing): guaA (KBW87_01160). Alternatively: ATP + Xanthosine 5'-phosphate + L-Glutamine + H2O <=> AMP + Diphosphate + GMP + L-Glutamate (R01231, EC 6.3.5.2). Catalysed by GMP synthase (glutamine-hydrolysing): guaA.
(3) GMP <=> GDP. ATP + GMP <=> ADP + GDP (R00332, EC 2.7.4.8). Catalysed by guanylate kinase: gmk (KBW87_03260), KBW87_07135.
(4) GDP <=> GTP. Reaction R00330. No gene is listed for this step.

[Semi-phosphorylative Entner-Doudoroff pathway, gluconate => glycerate-3P (module M00308, partly present)]
(1) D-Gluconic acid <=> 2-Dehydro-3-deoxy-D-gluconate. Reaction R01538. No gene is listed for this step.
(2) 2-Dehydro-3-deoxy-D-gluconate <=> 2-Dehydro-3-deoxy-6-phospho-D-gluconate. ATP + 2-Dehydro-3-deoxy-D-gluconate <=> ADP + 2-Dehydro-3-deoxy-6-phospho-D-gluconate (R01541, EC 2.7.1.45). Catalysed by 2-dehydro-3-deoxygluconokinase: KBW87_08610.
(3) 2-Dehydro-3-deoxy-6-phospho-D-gluconate <=> D-Glyceraldehyde 3-phosphate + Pyruvate (R05605, EC 4.1.2.14). Catalysed by 2-dehydro-3-deoxyphosphogluconate aldolase / (4S)-4-hydroxy-2-oxoglutarate aldolase: KBW87_08605.
(4) D-Glyceraldehyde 3-phosphate <=> 3-Phospho-D-glyceroyl phosphate. Reaction R01061 (gap), as in step 2 of module M00002.
(5) 3-Phospho-D-glyceroyl phosphate <=> 3-Phospho-D-glycerate. Reaction R01512 (KBW87_05460), as in step 3 of module M00002.

[Pyrimidine deoxyribonucleotide biosynthesis, UDP => dTTP (module M00938, partly present)]
(1) UDP <=> dUDP. dUDP + Thioredoxin disulfide + H2O <=> Thioredoxin + UDP (R02018, EC 1.17.4.1). Catalysed by ribonucleoside-diphosphate reductase beta chain: KBW87_07160.
(2) dUDP <=> dUTP. Reaction R02331. No gene is listed for this step.
(3) dUTP <=> dUMP. dUTP + H2O <=> dUMP + Diphosphate (R02100, EC 3.6.1.23). Catalysed by dUTP diphosphatase: KBW87_01715.
(4) dUMP <=> dTMP. dUMP + 5,10-Methylenetetrahydrofolate <=> Dihydrofolate + dTMP (R02101, EC 2.1.1.45). Catalysed by thymidylate synthase: KBW87_03710.
(5) dTMP <=> dTDP. ATP + dTMP <=> ADP + dTDP (R02094, EC 2.7.4.9). Catalysed by dTMP kinase: KBW87_01895.
(6) dTDP <=> dTTP. Reaction R02093. No gene is listed for this step.

[Adenine ribonucleotide biosynthesis, IMP => ADP,ATP (module M00049, partly present)]
(1) IMP <=> N6-(1,2-Dicarboxyethyl)-AMP. GTP + IMP + L-Aspartate <=> GDP + Orthophosphate + N6-(1,2-Dicarboxyethyl)-AMP (R01135, EC 6.3.4.4). Catalysed by adenylosuccinate synthase: KBW87_07630.
(2) N6-(1,2-Dicarboxyethyl)-AMP <=> AMP. N6-(1,2-Dicarboxyethyl)-AMP <=> Fumarate + AMP (R01083, EC 4.3.2.2). Catalysed by adenylosuccinate lyase: purB (KBW87_07625).
(3) AMP <=> ADP. ATP + AMP <=> 2 ADP (R00127, EC 2.7.4.3). Catalysed by adenylate kinase: KBW87_01545.
(4) ADP <=> ATP. Reaction R00331. No gene is listed for this step.

[Pyrimidine ribonucleotide biosynthesis, UMP => UDP/UTP,CDP/CTP (module M00052, partly present)]
(1) UMP <=> UDP. ATP + UMP <=> ADP + UDP (R00158, EC 2.7.4.22). Catalysed by uridylate kinase: KBW87_03515.
(2) UDP <=> UTP. Reaction R00156. No gene is listed for this step.
(3) UTP <=> CTP. ATP + UTP + Ammonia <=> ADP + Orthophosphate + CTP (R00571, EC 6.3.4.2). Catalysed by CTP synthase: KBW87_01105. Alternatively: ATP + UTP + L-Glutamine + H2O <=> ADP + Orthophosphate + CTP + L-Glutamate (R00573, EC 6.3.4.2). Catalysed by CTP synthase: KBW87_01105.
(4) CTP <=> CDP. Reaction R00570. No gene is listed for this step.

[Cysteine biosynthesis, methionine => cysteine (module M00609, partly present)]
(1) L-Methionine <=> S-Adenosyl-L-methionine. Orthophosphate + Diphosphate + S-Adenosyl-L-methionine <=> ATP + L-Methionine + H2O (R00177, EC 2.5.1.6). Catalysed by S-adenosylmethionine synthetase: metK (KBW87_02375).
(2) S-Adenosyl-L-methionine <=> S-Adenosyl-L-homocysteine. Reaction R10404. No gene is listed for this step.
(3) S-Adenosyl-L-homocysteine <=> S-Ribosyl-L-homocysteine. S-Adenosyl-L-homocysteine + H2O <=> S-Ribosyl-L-homocysteine + Adenine (R00194, EC 3.2.2.9). Catalysed by adenosylhomocysteine nucleosidase: KBW87_04800.
(4) S-Ribosyl-L-homocysteine <=> L-Homocysteine. S-Ribosyl-L-homocysteine <=> (S)-4,5-Dihydroxypentane-2,3-dione + L-Homocysteine (R01291, EC 4.4.1.21). Catalysed by S-ribosylhomocysteine lyase: KBW87_02110.
(5) L-Homocysteine <=> L-Cystathionine. Reaction R10305. No gene is listed for this step.
(6) L-Cystathionine <=> L-Cysteine. Reaction R01001. No gene is listed for this step.

[C4-dicarboxylic acid cycle, phosphoenolpyruvate carboxykinase type (module M00170, partly present)]
(1) Phosphoenolpyruvate <=> Oxaloacetate. Orthophosphate + Oxaloacetate <=> H2O + Phosphoenolpyruvate + CO2 (R00345, EC 4.1.1.31). Catalysed by phosphoenolpyruvate carboxylase: ppc (KBW87_08915).
(2) Oxaloacetate <=> L-Aspartate. Reaction R00355. No gene is listed for this step.
(3) L-Aspartate <=> Oxaloacetate. Reaction R00355. No gene is listed for this step.
(4) Oxaloacetate <=> Phosphoenolpyruvate. ATP + Oxaloacetate <=> ADP + Phosphoenolpyruvate + CO2 (R00341, EC 4.1.1.49). Catalysed by phosphoenolpyruvate carboxykinase (ATP): KBW87_06350.

[UDP-Glc biosynthesis, Glc => UDP-Glc (module M00549, partly present)]
(1) alpha-D-Glucose <=> alpha-D-Glucose 6-phosphate. Reaction R01786 or R02189. No gene is listed for this step.
(2) alpha-D-Glucose 6-phosphate <=> D-Glucose 1-phosphate. D-Glucose 1-phosphate <=> alpha-D-Glucose 6-phosphate (R00959, EC 5.4.2.2). Catalysed by phosphoglucomutase: KBW87_05565.
(3) D-Glucose 1-phosphate <=> UDP-glucose. UTP + D-Glucose 1-phosphate <=> Diphosphate + UDP-glucose (R00289, EC 2.7.7.9). Catalysed by UTP--glucose-1-phosphate uridylyltransferase: galU (KBW87_02625), galU (KBW87_06965).

[Phosphatidylethanolamine (PE) biosynthesis, PA => PS => PE (module M00093, partly present)]
(1) Phosphatidate <=> CDP-diacylglycerol. CTP + Phosphatidate <=> Diphosphate + CDP-diacylglycerol (R01799, EC 2.7.7.41). Catalysed by phosphatidate cytidylyltransferase: KBW87_03530.
(2) CDP-diacylglycerol <=> Phosphatidylserine. Reaction R01800. No gene is listed for this step.
(3) Phosphatidylserine <=> Phosphatidylethanolamine. Phosphatidylserine <=> Phosphatidylethanolamine + CO2 (R02055, EC 4.1.1.65). Catalysed by phosphatidylserine decarboxylase: KBW87_09275.

[Further reactions]
- Acetoacetyl-[acp] <=> (3R)-3-Hydroxybutanoyl-[acyl-carrier protein]. (3R)-3-Hydroxybutanoyl-[acyl-carrier protein] + NADP+ <=> Acetoacetyl-[acp] + NADPH + H+ (R04533, EC 1.1.1.100). Catalysed by 3-oxoacyl-[acyl-carrier protein] reductase: KBW87_05750.
- 3-Oxohexanoyl-[acp] <=> (3R)-3-Hydroxyhexanoyl-[acyl-carrier protein]. (3R)-3-Hydroxyhexanoyl-[acyl-carrier protein] + NADP+ <=> 3-Oxohexanoyl-[acp] + NADPH + H+ (R04953, EC 1.1.1.100). Catalysed by 3-oxoacyl-[acyl-carrier protein] reductase: KBW87_05750.
- 3-Oxooctanoyl-[acp] <=> (3R)-3-Hydroxyoctanoyl-[acyl-carrier protein]. (3R)-3-Hydroxyoctanoyl-[acyl-carrier protein] + NADP+ <=> 3-Oxooctanoyl-[acp] + NADPH + H+ (R04536, EC 1.1.1.100). Catalysed by 3-oxoacyl-[acyl-carrier protein] reductase: KBW87_05750.
- 3-Oxodecanoyl-[acp] <=> (3R)-3-Hydroxydecanoyl-[acyl-carrier protein]. (3R)-3-Hydroxydecanoyl-[acyl-carrier protein] + NADP+ <=> 3-Oxodecanoyl-[acp] + NADPH (R04534, EC 1.1.1.100). Catalysed by 3-oxoacyl-[acyl-carrier protein] reductase: KBW87_05750.
- 3-Oxododecanoyl-[acp] <=> (3R)-3-Hydroxydodecanoyl-[acyl-carrier protein]. (3R)-3-Hydroxydodecanoyl-[acyl-carrier protein] + NADP+ <=> 3-Oxododecanoyl-[acp] + NADPH + H+ (R04964, EC 1.1.1.100). Catalysed by 3-oxoacyl-[acyl-carrier protein] reductase: KBW87_05750.
- 3-Oxotetradecanoyl-[acp] <=> (3R)-3-Hydroxytetradecanoyl-[acyl-carrier protein]. (3R)-3-Hydroxytetradecanoyl-[acyl-carrier protein] + NADP+ <=> 3-Oxotetradecanoyl-[acp] + NADPH + H+ (R04566, EC 1.1.1.100). Catalysed by 3-oxoacyl-[acyl-carrier protein] reductase: KBW87_05750.
- 3-Oxohexadecanoyl-[acp] <=> (3R)-3-Hydroxypalmitoyl-[acyl-carrier protein]. (3R)-3-Hydroxypalmitoyl-[acyl-carrier protein] + NADP+ <=> 3-Oxohexadecanoyl-[acp] + NADPH + H+ (R04543, EC 1.1.1.100). Catalysed by 3-oxoacyl-[acyl-carrier protein] reductase: KBW87_05750.
- 3-Oxohexanoyl-CoA <=> Butanoyl-CoA + Acetyl-CoA. Acetyl-CoA + Butanoyl-CoA <=> CoA + 3-Oxohexanoyl-CoA (R01177, EC 2.3.1.9). Catalysed by acetyl-CoA C-acetyltransferase: KBW87_02635.
